One subsystem of AGORA2 Aeromonas dhakensis 277, a genome-scale metabolic model of Aeromonas dhakensis 277, version 2.01: 5 reactions and 1 gene.

1. Glycerone Phosphate Phosphohydrolase (Fostamatinib), periplasmatic
   O2 [periplasm] + R788 (Fostamatinib) [periplasm] -> CO2 [periplasm] + H+ [cytosol] + phosphate [cytosol] + R406 [periplasm]

2. Cytochrome Cbb3 oxidase (Ubiquinol), periplasmatic
   4 H+ [cytosol] + 0.5 O2 [cytosol] + Ubiquinol-8 [cytosol] -> H2O [cytosol] + 4 H+ [periplasm] + Ubiquinone-8 [cytosol]

3. Cytosine Deaminase (5-Fluorocytosine)
   5-Fluorocytosine + H2O + H+ -> 5-Fluorouracil + Ammonium  (cytosol)
   Genes: 1268080.3.3929.peg

4. H+/K+ Gastric/Non-Gastric P-ATPase And ABC ATPase, periplasmatic, EC 3.6.3.10, 3.6.3.12
   ATP [cytosol] + H2O [cytosol] + potassium [periplasm] -> ADP [cytosol] + H+ [periplasm] + potassium [cytosol] + phosphate [cytosol]

5. NAD(P) transhydrogenase, periplasmatic, EC 1.6.1.1
   2 H+ [periplasm] + NADH [cytosol] + NADP+ [cytosol] -> 2 H+ [cytosol] + NAD+ [cytosol] + NADPH [cytosol]

Subsystem: Drug metabolism